Valine, leucine and isoleucine degradation in Corynebacterium diphtheriae (strain CDCE 8392)
Subsystem of Path2Models BMID000000140906, a genome-scale metabolic model of Corynebacterium diphtheriae (strain CDCE 8392). It holds 18 reactions and 14 genes.
The model assigns no subsystems; reactions are grouped by the KEGG pathway of their KEGG reaction, so a group may be only a fragment of its pathway. Arrows are two-way because the pipeline did not curate directions.

1. 3-Hydroxyisopentyl-CoA hydro-lyase, EC 4.2.1.17
   H2O + 3-methylbut-2-enoyl-CoA <-> 3-hydroxyisovaleryl-CoA  (intracellular)
   Genes: CDCE8392_0725
   KEGG R04137

2. (2S,3S)-3-Hydroxy-2-methylbutanoyl-CoA hydro-liase, EC 4.2.1.17
   H2O + 2-methylbut-2-enoyl-CoA <-> (2S,3S)-3-hydroxy-2-methylbutanoyl-CoA(4-)  (intracellular)
   Genes: CDCE8392_0725
   KEGG R04204

3. (R)-Methylmalonyl-CoA CoA-carbonylmutase, EC 5.4.99.2
   succinyl-CoA(5-) <-> (R)-methylmalonyl-CoA(5-)  (intracellular)
   Genes: CDCE8392_1176 or CDCE8392_1177
   KEGG R00833

4. Methylmalonyl-CoA epimerase, EC 5.1.99.1
   (R)-methylmalonyl-CoA(5-) <-> (S)-methylmalonyl-CoA(5-)  (intracellular)
   Genes: CDCE8392_0962
   KEGG R02765

5. Propanoyl-CoA:carbon-dioxide ligase (ADP-forming), EC 6.4.1.3
   H(+) + (S)-methylmalonyl-CoA(5-) + ADP + phosphate <-> ATP + bicarbonate + propionyl-CoA(4-)  (intracellular)
   Genes: CDCE8392_0606 or CDCE8392_0608
   KEGG R01859

6. (S)-3-Hydroxyisobutyryl-CoA hydro-lyase, EC 4.2.1.17
   H2O + methacrylyl-CoA <-> (S)-3-hydroxyisobutyryl-CoA  (intracellular)
   Genes: CDCE8392_0725
   KEGG R04224

7. L-Isoleucine:oxygen oxidoreductase (deaminating), EC 1.4.3.2
   H2O + L-isoleucine zwitterion + dioxygen <-> NH4(+) + hydrogen peroxide + (S)-3-methyl-2-oxovalerate  (intracellular)
   Genes: CDCE8392_1542
   KEGG R02197

8. L-Isoleucine:2-oxoglutarate aminotransferase, EC 2.6.1.42, 2.6.1.67
   2-oxoglutarate + L-isoleucine zwitterion <-> (S)-3-methyl-2-oxovalerate + L-glutamate  (intracellular)
   Genes: CDCE8392_1542 or MetaCyc_GHJP_1578_MONOMER
   KEGG R02199

9. R07603, EC 1.2.4.4
   2 H(+) + (S)-3-methyl-2-oxovalerate + Thiamine diphosphate <-> CO(2) + 2-Methyl-1-hydroxybutyl-TPP  (intracellular)
   Genes: CDCE8392_0318 or CDCE8392_0593
   KEGG R07603

10. R07604, EC 1.2.4.4
   H(+) + [Dihydrolipoyllysine-residue (2-methylpropanoyl)transferase] S-(2-methylbutanoyl)dihydrolipoyllysine + Thiamine diphosphate <-> 2-Methyl-1-hydroxybutyl-TPP + Enzyme N6-(lipoyl)lysine  (intracellular)
   Genes: CDCE8392_0318 or CDCE8392_0593
   KEGG R07604

11. enzyme N6-(dihydrolipoyl)lysine:NAD+ oxidoreductase, EC 1.8.1.4
   H(+) + NADH(2-) + Enzyme N6-(lipoyl)lysine <-> dihydrolipoylprotein + NAD(+)  (intracellular)
   Genes: CDCE8392_0318 or CDCE8392_0593 or CDCE8392_1545 or CDCE8392_1583
   KEGG R07618

12. (S)-2-methylbutanoyl-CoA:enzyme N6-(dihydrolipoyl)lysine S-(2-methylbutanoyl)transferase, EC 2.3.1.168
   dihydrolipoylprotein + 2-methylbutanoyl-CoA <-> CoA + [Dihydrolipoyllysine-residue (2-methylpropanoyl)transferase] S-(2-methylbutanoyl)dihydrolipoyllysine  (intracellular)
   Genes: CDCE8392_0318 or CDCE8392_0593
   KEGG R03174

13. L-leucine:NAD+ oxidoreductase (deaminating), EC 1.4.1.9
   H(+) + NADH(2-) + NH4(+) + 4-methyl-2-oxopentanoate <-> L-leucine zwitterion + H2O + NAD(+)  (intracellular)
   Genes: CDCE8392_1542
   KEGG R01088

14. L-Leucine:2-oxoglutarate aminotransferase, EC 2.6.1.42, 2.6.1.6, 2.6.1.67
   4-methyl-2-oxopentanoate + L-glutamate <-> L-leucine zwitterion + 2-oxoglutarate  (intracellular)
   Genes: CDCE8392_1542 or MetaCyc_GHJP_1578_MONOMER
   KEGG R01090

15. L-Valine:2-oxoglutarate aminotransferase, EC 2.6.1.42, 2.6.1.6
   3-methyl-2-oxobutanoate + L-glutamate <-> L-valine zwitterion + 2-oxoglutarate  (intracellular)
   Genes: CDCE8392_1542 or CDCE8392_2045 or MetaCyc_GHJP_1578_MONOMER
   KEGG R01214

16. L-3-amino-isobutanoate:2-oxoglutarate aminotransferase, EC 2.6.1.22
   2-oxoglutarate + (S)-3-aminoisobutyric acid zwitterion <-> L-glutamate + (S)-methylmalonate semialdehyde  (intracellular)
   Genes: MetaCyc_GHJP_1098_MONOMER
   KEGG R04188

17. 3-Hydroxy-2-methylpropanoate:NAD+ oxidoreductase, EC 1.1.1.31, 1.1.1.35
   3-hydroxy-2-isobutyrate + NAD(+) <-> H(+) + NADH(2-) + (S)-methylmalonate semialdehyde  (intracellular)
   KEGG R05066

18. L-Valine:NAD+ oxidoreductase(deaminating), EC 1.4.1.23, 1.4.1.9
   H(+) + NADH(2-) + NH4(+) + 3-methyl-2-oxobutanoate <-> L-valine zwitterion + H2O + NAD(+)  (intracellular)
   Genes: CDCE8392_1542 or CDCE8392_2045
   KEGG R01434